Shewanella_woodyi_ATCC_51908_SEED_model (yw595/SEED): Proline Synthesis
Organism: Shewanella woodyi ATCC 51908
4 reactions and 3 genes.

- ATP + L-Glutamate + H+ <=> ADP + L-Glutamyl 5-phosphate in the cytosol. ATP:L-glutamate 5-phosphotransferase (EC 2.7.2.11), encoded by peg.3698.
- NADPH + L-Glutamyl 5-phosphate => NADP + Phosphate + L-Glutamate5-semialdehyde in the cytosol. L-Glutamate-5-semialdehyde:NADP+ 5-oxidoreductase (phosphorylationg) (EC 1.2.1.41), encoded by peg.3697.
- NAD + L-Proline <=> NADH + H+ + 1-Pyrroline-5-carboxylate in the cytosol. L-Proline:NAD+ 5-oxidoreductase (EC 1.5.1.2), encoded by peg.1381.
- NADP + L-Proline <=> NADPH + H+ + 1-Pyrroline-5-carboxylate in the cytosol. L-Proline:NADP+ 5-oxidoreductase (EC 1.5.1.2), encoded by peg.1381.